One subsystem of model_aferrooxidans_tese (ruirnunes/MicrobialCommunity), a genome-scale metabolic model of an organism or community that the file does not name: 13 reactions and 11 genes.

1. 2 Acetyl-CoA <=> CoA + Acetoacetyl-CoA, EC 2.3.1.9, 2.3.1.16
   2 Acetyl-CoA <-> Acetoacetyl-CoA + CoA  (cytoplasmic)
   Genes: Afer_0106

2. Pyruvate + D-Glyceraldehyde 3-phosphate => 1-Deoxy-D-xylulose 5-phosphate + CO2, EC 2.2.1.7
   D-Glyceraldehyde 3-phosphate + Pyruvate -> CO2 + 1-Deoxy-D-xylulose 5-phosphate  (cytoplasmic)
   Genes: Afer_0479

3. 2-C-Methyl-D-erythritol 4-phosphate + NADP+ <=> 1-Deoxy-D-xylulose 5-phosphate + NADPH + H+, EC 1.1.1.267
   NADP+ + 2-C-Methyl-D-erythritol 4-phosphate <-> NADPH + 1-Deoxy-D-xylulose 5-phosphate + H+  (cytoplasmic)
   Genes: Afer_0631

4. 2-C-Methyl-D-erythritol 4-phosphate + CTP => 4-(Cytidine 5'-diphospho)-2-C-methyl-D-erythritol + Diphosphate, EC 2.7.7.60
   CTP + 2-C-Methyl-D-erythritol 4-phosphate -> Diphosphate + 4-(Cytidine 5'-diphospho)-2-C-methyl-D-erythritol  (cytoplasmic)
   Genes: Afer_1900

5. 4-(Cytidine 5'-diphospho)-2-C-methyl-D-erythritol + ATP => 2-Phospho-4-(cytidine 5'-diphospho)-2-C-methyl-D-erythritol + ADP, EC 2.7.1.148
   4-(Cytidine 5'-diphospho)-2-C-methyl-D-erythritol + ATP -> ADP + 2-Phospho-4-(cytidine 5'-diphospho)-2-C-methyl-D-erythritol  (cytoplasmic)
   Genes: Afer_0526

6. 2-Phospho-4-(cytidine 5'-diphospho)-2-C-methyl-D-erythritol => 2-C-Methyl-D-erythritol 2,4-cyclodiphosphate + CMP, EC 4.6.1.12
   2-Phospho-4-(cytidine 5'-diphospho)-2-C-methyl-D-erythritol -> 2-C-Methyl-D-erythritol 2,4-cyclodiphosphate + CMP  (cytoplasmic)
   Genes: Afer_1900

7. 2-C-Methyl-D-erythritol 2,4-cyclodiphosphate + Reduced flavodoxin => 1-Hydroxy-2-methyl-2-butenyl 4-diphosphate + H2O + Oxidized flavodoxin, EC 1.17.7.3
   2-C-Methyl-D-erythritol 2,4-cyclodiphosphate + 2 H+ + Reduced flavodoxin -> 1-Hydroxy-2-methyl-2-butenyl 4-diphosphate + Oxidized flavodoxin + H2O  (cytoplasmic)
   Genes: Afer_0633

8. 1-Hydroxy-2-methyl-2-butenyl 4-diphosphate + 2 Reduced ferredoxin + 2 H+ => Dimethylallyl diphosphate + 2 Oxidized ferredoxin + H2O, EC 1.17.7.4
   1-Hydroxy-2-methyl-2-butenyl 4-diphosphate + 2 Reduced ferredoxin + 2 H+ -> Dimethylallyl diphosphate + 2 Oxidized ferredoxin + H2O  (cytoplasmic)
   Genes: Afer_1349 or Afer_1079

9. Dimethylallyl diphosphate + Isopentenyl diphosphate => Diphosphate + Geranyl diphosphate, EC 2.5.1.1
   Dimethylallyl diphosphate + Isopentenyl diphosphate -> Geranyl diphosphate + Diphosphate  (cytoplasmic)
   Genes: Afer_0471

10. Geranyl diphosphate + Isopentenyl diphosphate => Diphosphate + trans,trans-Farnesyl diphosphate, EC 2.5.1.10
   Geranyl diphosphate + Isopentenyl diphosphate -> Diphosphate + trans,trans-Farnesyl diphosphate  (cytoplasmic)
   Genes: Afer_0471

11. trans,trans-Farnesyl diphosphate + 8 Isopentenyl diphosphate => di-trans,poly-cis-Undecaprenyl diphosphate + 8 Diphosphate, EC 2.5.1.31
   8 Isopentenyl diphosphate + trans,trans-Farnesyl diphosphate -> 8 Diphosphate + di-trans,poly-cis-Undecaprenyl diphosphate  (cytoplasmic)
   Genes: Afer_1266

12. Geranyl diphosphate + 7 Isopentenyl diphosphate => all-trans-Nonaprenyl diphosphate + 7 Diphosphate, EC 2.5.1.84
   Geranyl diphosphate + 7 Isopentenyl diphosphate -> all-trans-Nonaprenyl diphosphate + 7 Diphosphate  (cytoplasmic)
   Genes: Afer_1905

13. 1-Hydroxy-2-methyl-2-butenyl 4-diphosphate + 2 Reduced ferredoxin + 2 H+ => Isopentenyl diphosphate + 2 Oxidized ferredoxin + H2O, EC 2.4.1.65
   1-Hydroxy-2-methyl-2-butenyl 4-diphosphate + 2 Reduced ferredoxin + 2 H+ -> Isopentenyl diphosphate + 2 Oxidized ferredoxin + H2O  (cytoplasmic)

Genes: Afer_0471, Afer_1266, Afer_0106, Afer_1349, Afer_1079, Afer_0633, Afer_0526, Afer_1900, Afer_0479, Afer_1905, Afer_0631

Subsystem: Terpenoid backbone biosynthesis